EMBL GEMs Acidaminobacter hydrogenoformans DSM 2784: Alternate Carbon Metabolism
Organism: Acidaminobacter hydrogenoformans DSM 2784
81 reactions and 64 genes.
The model file names no subsystems; reactions are grouped by the subsystem or pathway that their identifiers have in BiGG, VMH, KEGG or MetaCyc, so a group may be only a fragment of its pathway.

1. 5-dehydro-D-gluconate reductase (5DGLCNR), EC 1.1.1.69
   5-Dehydro-D-gluconate + H+ + Nicotinamide adenine dinucleotide phosphate - reduced <-> D-Gluconate + Nicotinamide adenine dinucleotide phosphate  (cytosol)
   Genes: WP_092589083.1 or WP_092589091.1

2. Acetyl-CoA:acetoacetyl-CoA transferase (ACACCT), EC 2.8.3.8
   Acetoacetate + Acetyl-CoA -> Acetoacetyl-CoA + Acetate  (cytosol)
   Genes: WP_092591689.1 and WP_092592100.1

3. Alcohol dehydrogenase (butanol) (ALCD4), EC 1.1.1, 1.1.1.-
   Nicotinamide adenine dinucleotide + Butanol <-> Butanal + H+ + Nicotinamide adenine dinucleotide - reduced  (cytosol)
   Genes: WP_092590707.1

4. Aldehyde dehydrogenase (butanal, NAD) (ALDD4)
   Butanal + H2O + Nicotinamide adenine dinucleotide -> Butyrate (n-C4:0) + 2 H+ + Nicotinamide adenine dinucleotide - reduced  (cytosol)

5. Butyraldehyde:ferredoxin oxidoreductase (BUTAFDOR)
   Butanal + H2O + Ferredoxin (oxidized form 4:2) <-> Butyrate (n-C4:0) + 3 H+ + Ferredoxin (reduced form 4:2)  (cytosol)
   Genes: WP_092590219.1

6. Acetyl-CoA:butyrate-CoA transferase (BUTCT), EC 2.8.3.8
   Acetyl-CoA + Butyrate (n-C4:0) -> Acetate + Butanoyl-CoA  (cytosol)
   Genes: WP_092591689.1 and WP_092592100.1

7. Pyruvate synthase (POR3b)
   2-Oxobutanoate + Coenzyme A + Ferredoxin (oxidized form 4:2) <-> CO2 + H+ + Propanoyl-CoA + Ferredoxin (reduced form 4:2)  (cytosol)
   Genes: WP_092592767.1 and WP_092592769.1 and WP_092592771.1 and WP_092592773.1

8. 4-methyl-2-oxopentaoate dehydrogenase (ferredoxin) (VOR1b)
   4-Methyl-2-oxopentanoate + Coenzyme A + Ferredoxin (oxidized form 4:2) <-> CO2 + H+ + Isovaleryl-CoA + Ferredoxin (reduced form 4:2)  (cytosol)
   Genes: WP_092592767.1 and WP_092592769.1 and WP_092592771.1 and WP_092592773.1

9. 3-methyl-2-oxobutanoate dehydrogenase (ferredoxin) (VOR2b)
   3-Methyl-2-oxobutanoate + Coenzyme A + Ferredoxin (oxidized form 4:2) <-> CO2 + H+ + Isobutyryl-CoA + Ferredoxin (reduced form 4:2)  (cytosol)
   Genes: WP_092592767.1 and WP_092592769.1 and WP_092592771.1 and WP_092592773.1

10. 3-methyl-2-oxopentanoate dehydrogenase (ferredoxin) (VOR3b)
   (S)-3-Methyl-2-oxopentanoate + Coenzyme A + Ferredoxin (oxidized form 4:2) <-> CO2 + H+ + 2-Methylbutanoyl-CoA + Ferredoxin (reduced form 4:2)  (cytosol)
   Genes: WP_092592767.1 and WP_092592769.1 and WP_092592771.1 and WP_092592773.1

11. 2-methylcitrate synthase (MCITS), EC 2.3.3.5
   H2O + Oxaloacetate + Propanoyl-CoA -> 2-Methylcitrate + Coenzyme A + H+  (cytosol)
   Genes: WP_092589795.1

12. 2-methylcitrate dehydratase (MCITD), EC 4.2.1.79
   2-Methylcitrate -> Cis-2-Methylaconitate + H2O  (cytosol)

13. 2-methylisocitrate dehydratase (MICITDr), EC 4.2.1.99
   Cis-2-Methylaconitate + H2O <-> Methylisocitrate  (cytosol)
   Genes: WP_092592973.1

14. Methylisocitrate lyase (MCITL2), EC 4.1.3.30
   Methylisocitrate <-> Pyruvate + Succinate  (cytosol)

15. Phosphate acetyltransferase (PTA2), EC 2.3.1.8
   Phosphate + Propanoyl-CoA -> Coenzyme A + Propanoyl phosphate  (cytosol)

16. Propionate kinase (PPAKr), EC 2.7.2.15
   ADP + Propanoyl phosphate <-> ATP + Propionate (n-C3:0)  (cytosol)
   Genes: WP_092589288.1

17. Acetate-CoA ligase (ADP-forming) (ACCOAL), EC 6.2.1.13
   ATP + Coenzyme A + Propionate (n-C3:0) -> ADP + Phosphate + Propanoyl-CoA  (cytosol)

18. Altronate hydrolase (ALTRH), EC 4.2.1.7
   D-Altronate -> 2-Dehydro-3-deoxy-D-gluconate + H2O  (cytosol)
   Genes: WP_092589945.1

19. 2-dehydro-3-deoxygluconokinase (DDGLK), EC 2.7.1.45
   2-Dehydro-3-deoxy-D-gluconate + ATP -> 2-Dehydro-3-deoxy-D-gluconate 6-phosphate + ADP + H+  (cytosol)
   Genes: WP_092589080.1

20. N-acetyl-D-mannosamine kinase (AMANK), EC 2.7.1.60
   N-Acetyl-D-mannosamine + ATP -> N-Acetyl-D-mannosamine 6-phosphate + ADP + H+  (cytosol)

21. N-acetylmannosamine 6-phosphate epimerase (AMANAPEr), EC 5.1.3.9
   N-Acetyl-D-mannosamine 6-phosphate <-> N-Acetyl-D-glucosamine 6-phosphate  (cytosol)

22. L-fucose isomerase (ARABDI), EC 5.3.1.3
   D Arabinose <-> D-Ribulose  (cytosol)
   Genes: WP_092589540.1

23. Arginine deiminase (ARGDr), EC 3.5.3.6
   L-Arginine + H2O -> L-Citrulline + Ammonium  (cytosol)
   Genes: WP_092590373.1 or WP_092592255.1

24. 3,5-cyclic-nucleotide phosphodiesterase (CDGUNPD)
   H2O + Cyclic diguanosine monophosphate -> H+ + 5-Phosphoguanylyl(3->5)guanosine  (cytosol)
   Genes: WP_092590444.1 or WP_092590670.1 or WP_092590868.1 or WP_092591575.1 or WP_092591679.1 or WP_092592347.1 or WP_092593113.1 or WP_092593405.1

25. Cytidine hydrolase (CYTDH), EC 3.2.2.8
   Cytidine + H2O -> Cytosine + D-Ribose  (cytosol)
   Genes: WP_092589373.1

26. Ribokinase (RBK), EC 2.7.1.15
   ATP + D-Ribose -> ADP + H+ + Alpha-D-Ribose 5-phosphate  (cytosol)
   Genes: WP_092589851.1

27. Phosphopentomutase (PPM), EC 5.4.2, 5.4.2.2, 5.4.2.7
   Alpha-D-Ribose 1-phosphate <-> Alpha-D-Ribose 5-phosphate  (cytosol)
   Genes: WP_092593419.1

28. 2,4-dihydroxyhept-2-ene-1,7-dioic acid aldolase (DHEDAA), EC 4.1.2.52
   2,4-Dihydroxyhept-2-enedioate -> Pyruvate + Succinic semialdehyde  (cytosol)
   Genes: WP_092589767.1

29. Beta-fructofuranosidase (FFSD), EC 3.2.1.26
   H2O + Sucrose 6-phosphate -> D-Fructose + D-Glucose 6-phosphate  (cytosol)
   Genes: WP_092593256.1

30. Hexokinase (D-fructose:ATP) (HEX7), EC 2.7.1.4
   ATP + D-Fructose -> ADP + D-Fructose 6-phosphate + H+  (cytosol)
   Genes: WP_092591006.1

31. Phosphoglucomutase (PGMT), EC 5.4.2.5
   D-Glucose 1-phosphate <-> D-Glucose 6-phosphate  (cytosol)
   Genes: WP_092590321.1 or WP_092592074.1 or WP_092592776.1

32. Formyl-CoA Transferase (FORCT), EC 2.8.3.16
   Formyl-CoA + Oxalate <-> Formate + Oxalyl-CoA  (cytosol)
   Genes: WP_092589979.1

33. Galactarate dehydratase (GALCTD), EC 4.2.1.42
   D-Galactarate -> 5-Dehydro-4-deoxy-D-glucarate + H2O  (cytosol)
   Genes: WP_092589945.1

34. 5-dehydro-4-deoxyglucarate aldolase (GLCRAL), EC 4.1.2.20
   5-Dehydro-4-deoxy-D-glucarate -> 2-Hydroxy-3-oxopropanoate + Pyruvate  (cytosol)
   Genes: WP_092589767.1

35. Hydroxypyruvate isomerase (HPYRI), EC 5.3.1.22
   Hydroxypyruvate <-> 2-Hydroxy-3-oxopropanoate  (cytosol)

36. Tartronate semialdehyde reductase (TRSARr), EC 1.1.1.60
   2-Hydroxy-3-oxopropanoate + H+ + Nicotinamide adenine dinucleotide - reduced <-> (R)-Glycerate + Nicotinamide adenine dinucleotide  (cytosol)

37. A-galactosidase (melibiose) (GALS3), EC 3.2.1.22
   H2O + Melibiose -> D-Galactose + D-Glucose  (cytosol)

38. Galactokinase (GALKr), EC 2.7.1.6
   ATP + D-Galactose <-> ADP + Alpha-D-Galactose 1-phosphate + H+  (cytosol)
   Genes: WP_092591903.1

39. UDPglucose--hexose-1-phosphate uridylyltransferase (UGLT), EC 2.7.7.12
   Alpha-D-Galactose 1-phosphate + UDPglucose <-> D-Glucose 1-phosphate + UDPgalactose  (cytosol)

40. Maltodextrin phosphorylase (maltohexaose) (MLTP2), EC 2.4.1.1
   Maltohexaose + Phosphate <-> D-Glucose 1-phosphate + Maltopentaose  (cytosol)

41. Maltodextrin phosphorylase (maltoheptaose) (MLTP3), EC 2.4.1.1
   Maltoheptaose + Phosphate <-> D-Glucose 1-phosphate + Maltohexaose  (cytosol)

42. Amylomaltase (maltohexaose) (AMALT4), EC 2.4.1.25
   Maltose + Maltohexaose -> D-Glucose + Maltoheptaose  (cytosol)
   Genes: WP_092593097.1

43. Amylomaltase (maltopentaose) (AMALT3), EC 2.4.1.25
   Maltose + Maltopentaose -> D-Glucose + Maltohexaose  (cytosol)
   Genes: WP_092593097.1

44. Maltooligosyltrehalose synthase (maltopentaose) (MOTS2)
   Maltopentaose -> Maltotriosyltrehalose  (cytosol)

45. Maltooligosyltrehalose trehalohydrolase (maltotriosyltrehalose) (MOTH2)
   H2O + Maltotriosyltrehalose -> Maltotriose + Trehalose  (cytosol)

46. Amylomaltase (maltotriose) (AMALT1), EC 2.4.1.25
   Maltose + Maltotriose -> D-Glucose + Maltotetraose  (cytosol)
   Genes: WP_092593097.1

47. Amylomaltase (maltotetraose) (AMALT2), EC 2.4.1.25
   Maltose + Maltotetraose -> D-Glucose + Maltopentaose  (cytosol)
   Genes: WP_092593097.1

48. Maltose trehalose isomerase (MTI), EC 5.4.99.16
   Trehalose <-> Maltose  (cytosol)

49. UDPglucose 4-epimerase (UDPG4E), EC 5.1.3.2
   UDPglucose <-> UDPgalactose  (cytosol)
   Genes: WP_092588895.1 or WP_092589479.1 or WP_092589866.1 or WP_092592480.1

50. Glucarate dehydratase (GLCRD), EC 4.2.1.40
   D-Glucarate -> 5-Dehydro-4-deoxy-D-glucarate + H2O  (cytosol)
   Genes: WP_092589084.1

51. Galactitol-1-phosphate dehydrogenase (GLTPD), EC 1.1.1.251, 1.1.1.
   Galactitol 1-phosphate + Nicotinamide adenine dinucleotide <-> H+ + Nicotinamide adenine dinucleotide - reduced + D-Tagatose 6-phosphate  (cytosol)
   Genes: WP_092589085.1

52. Phosphofructokinase (PFK_2), EC 2.7.1.56
   ATP + D-Tagatose 6-phosphate -> ADP + H+ + D-Tagatose 1,6-biphosphate  (cytosol)
   Genes: WP_092591115.1

53. Tagatose-bisphosphate aldolase (TGBPA), EC 4.1.2.40
   D-Tagatose 1,6-biphosphate <-> Dihydroxyacetone phosphate + Glyceraldehyde 3-phosphate  (cytosol)

54. Alkaline phosphatase (ALKP), EC 3.1.3.2
   Dihydroxyacetone phosphate + H2O -> Dihydroxyacetone + Phosphate  (cytosol)
   Genes: WP_092591060.1

55. Glycerol-3-phosphate dehydrogenase (NADP) (G3PD2), EC 1.1.1.94
   Glycerol 3-phosphate + Nicotinamide adenine dinucleotide phosphate <-> Dihydroxyacetone phosphate + H+ + Nicotinamide adenine dinucleotide phosphate - reduced  (cytosol)
   Genes: WP_092589318.1

56. Glycerol kinase (GLYK), EC 2.7.1.30
   ATP + Glycerol -> ADP + Glycerol 3-phosphate + H+  (cytosol)
   Genes: WP_092590296.1

57. Glucuronate isomerase (D-glucuronate) (GUI1), EC 5.3.1.12
   D-Glucuronate <-> D-Fructuronate  (cytosol)

58. Mannonate oxidoreductase (MANAO), EC 1.1.1.57
   D-Mannonate + Nicotinamide adenine dinucleotide <-> D-Fructuronate + H+ + Nicotinamide adenine dinucleotide - reduced  (cytosol)

59. Glucuronate isomerase (D-galacturonate) (GUI2), EC 5.3.1.12
   D-Galacturonate <-> D-Tagaturonate  (cytosol)

60. Tagaturonate reductase (TAGURr), EC 1.1.1.58
   D-Altronate + Nicotinamide adenine dinucleotide <-> H+ + Nicotinamide adenine dinucleotide - reduced + D-Tagaturonate  (cytosol)

61. 3-hydroxyadipyl-CoA dehydrogenase (NAD+) (HADPCOADH3), EC 1.1.1.35
   (3S)-3-Hydroxyadipyl-CoA + Nicotinamide adenine dinucleotide <-> H+ + Nicotinamide adenine dinucleotide - reduced + 3-Oxoadipyl-CoA  (cytosol)

62. Hydroxypyruvate reductase (NADH) (HPYRRx), EC 1.1.1.81
   H+ + Hydroxypyruvate + Nicotinamide adenine dinucleotide - reduced -> (R)-Glycerate + Nicotinamide adenine dinucleotide  (cytosol)
   Genes: WP_092589513.1 or WP_092590691.1

63. Acetyl-CoA:hexanoate-CoA transferase (HXCT), EC 2.8.3.8
   Acetyl-CoA + Hexanoate (n-C6:0) -> Acetate + Hexanoyl-CoA (n-C6:0CoA)  (cytosol)
   Genes: WP_092591689.1 and WP_092592100.1

64. Ketoinositol reductase (INOSR)
   Myo-Inositol + Nicotinamide adenine dinucleotide phosphate <-> H+ + Nicotinamide adenine dinucleotide phosphate - reduced + 2-Inosose  (cytosol)
   Genes: WP_092589197.1

65. Lactaldehyde dehydrogenase (LCADi), EC 1.2.1.22
   H2O + L-Lactaldehyde + Nicotinamide adenine dinucleotide -> 2 H+ + L-Lactate + Nicotinamide adenine dinucleotide - reduced  (cytosol)
   Genes: WP_092590707.1

66. Lacaldehyde reductase (S-propane-1,2-diol forming) (LCARS), EC 1.1.1.77
   H+ + L-Lactaldehyde + Nicotinamide adenine dinucleotide - reduced <-> (S)-Propane-1,2-diol + Nicotinamide adenine dinucleotide  (cytosol)
   Genes: WP_092592278.1

67. Methylmalonyl-CoA mutase (MMM2), EC 5.4.99.2
   Succinyl-CoA -> (R)-Methylmalonyl-CoA  (cytosol)
   Genes: WP_092588849.1 and WP_092588850.1

68. Methylmalonyl-CoA epimerase (MME), EC 5.1.99.1
   (R)-Methylmalonyl-CoA <-> (S)-Methylmalonyl-CoA  (cytosol)
   Genes: WP_092588847.1

69. Methylmalonyl-CoA decarboxylase (MMCD), EC 4.1.1.9
   H+ + (S)-Methylmalonyl-CoA -> CO2 + Propanoyl-CoA  (cytosol)

70. D-mannonate hydrolyase (MNNH), EC 4.2.1.8
   D-Mannonate -> 2-Dehydro-3-deoxy-D-gluconate + H2O  (cytosol)
   Genes: WP_092589089.1

71. 2-Oxobutanoate formate lyase (OBTFL), EC 2.3.1.54
   2-Oxobutanoate + Coenzyme A -> Formate + Propanoyl-CoA  (cytosol)
   Genes: WP_092590595.1 or (WP_092590593.1 and WP_092590595.1)

72. 2-oxopent-4-enoate hydratase (OP4ENH), EC 4.2.1.80
   H2O + 2-Oxopent-4-enoate -> 4-Hydroxy-2-oxopentanoate  (cytosol)
   Genes: WP_092590092.1

73. 4-hydroxy-2-oxopentanoate aldolase (HOPNTAL), EC 4.1.3.39
   4-Hydroxy-2-oxopentanoate -> Acetaldehyde + Pyruvate  (cytosol)
   Genes: WP_092590094.1

74. Acetaldehyde:ferredoxin oxidoreductase (ACAFDOR)
   Acetaldehyde + H2O + Ferredoxin (oxidized form 4:2) -> Acetate + 3 H+ + Ferredoxin (reduced form 4:2)  (cytosol)
   Genes: WP_092590219.1

75. Phenylacetate-CoA ligase (PACCOAL), EC 6.2.1.30
   ATP + Coenzyme A + Phenylacetic acid -> AMP + Phenylacetyl-CoA + Diphosphate  (cytosol)
   Genes: WP_092589510.1 or WP_092590811.1

76. Phosphomannomutase (PMANM), EC 5.4.2.8
   D-Mannose 1-phosphate <-> D-Mannose 6-phosphate  (cytosol)
   Genes: WP_092591699.1

77. Propanal:ferredoxin oxidoreductase (PPAAFDOR)
   H2O + Propanal + Ferredoxin (oxidized form 4:2) -> 3 H+ + Propionate (n-C3:0) + Ferredoxin (reduced form 4:2)  (cytosol)
   Genes: WP_092590219.1

78. Phosphopentomutase 2 (deoxyribose) (PPM2), EC 5.4.2.7
   2-Deoxy-D-ribose 1-phosphate <-> 2-Deoxy-D-ribose 5-phosphate  (cytosol)
   Genes: WP_092593419.1

79. Deoxyribose-phosphate aldolase (DRPA), EC 4.1.2.4
   2-Deoxy-D-ribose 5-phosphate -> Acetaldehyde + Glyceraldehyde 3-phosphate  (cytosol)
   Genes: WP_092589353.1

80. Sucrose hydrolyzing enzyme (SUCR), EC 3.2.1.48
   H2O + Sucrose -> D-Fructose + D-Glucose  (cytosol)
   Genes: WP_092593256.1

81. Uridine hydrolase (URIH), EC 3.2.2.3
   H2O + Uridine -> D-Ribose + Uracil  (cytosol)
   Genes: WP_092589373.1

Genes: WP_092589083.1, WP_092589091.1, WP_092591689.1, WP_092592100.1, WP_092590219.1, WP_092590707.1, WP_092591060.1, WP_092589945.1, WP_092593097.1, WP_092589540.1, WP_092590373.1, WP_092592255.1, WP_092590444.1, WP_092590670.1, WP_092590868.1, WP_092591575.1, WP_092591679.1, WP_092592347.1, WP_092593113.1, WP_092593405.1, WP_092589373.1, WP_092589080.1, WP_092589767.1, WP_092589353.1, WP_092593256.1, WP_092589979.1, WP_092589318.1, WP_092591903.1, WP_092589084.1, WP_092589085.1, WP_092590296.1, WP_092591006.1, WP_092590094.1, WP_092589513.1, WP_092590691.1, WP_092589197.1, WP_092592278.1, WP_092589795.1, WP_092592973.1, WP_092588847.1, WP_092588849.1, WP_092588850.1, WP_092589089.1, WP_092590595.1, WP_092590593.1, WP_092590092.1, WP_092589510.1, WP_092590811.1, WP_092591115.1, WP_092590321.1, WP_092592074.1, WP_092592776.1, WP_092591699.1, WP_092592767.1, WP_092592769.1, WP_092592771.1, WP_092592773.1, WP_092589288.1, WP_092593419.1, WP_092589851.1, WP_092588895.1, WP_092589479.1, WP_092589866.1, WP_092592480.1